One subsystem of 5C01 (sirno/niche_expansion_data), a genome-scale metabolic model of an organism or community that the file does not name: 17 reactions and 19 genes.
The model file names no subsystems; reactions are grouped by the subsystem or pathway that their identifiers have in BiGG, VMH, KEGG or MetaCyc, so a group may be only a fragment of its pathway.

reaction | equation | compartment | EC | gene rule | PMID
Agmatine deaminase | Agmatine + H2O → H+ + Ammonium + N-Carbamoylputrescine | cytosol | 3.5.3.12 | SEED_fig_1060_9_peg_3724 | -
N-carbamoylputrescine amidohydrolase | 2 H+ + 2 H2O + N-Carbamoylputrescine → Bicarbonate + Ammonium + Putrescine | cytosol | - | SEED_fig_1060_9_peg_2437 | -
Allantoinase | Allantoin + H2O → Allantoate + H+ | cytosol | 3.5.2.5 | SEED_fig_1060_9_peg_1628 or SEED_fig_1060_9_peg_4453 | -
L-glutamate ferredoxin oxidoreductase | 2-Oxoglutarate + L-Glutamine + 2 H+ + 2 Reduced ferredoxin → 2 L-Glutamate + 2 Oxidized ferredoxin | cytosol | 1.4.7.1 | SEED_fig_1060_9_peg_1823 | -
GLYCL 2 | CO2 + 5,10-Methylenetetrahydrofolate + NADH + Ammonium → Glycine + NAD+ + 5,6,7,8-Tetrahydrofolate | cytosol | 2.1.2.10 | SEED_fig_1060_9_peg_3572 or SEED_fig_1060_9_peg_4589 or SEED_fig_1060_9_peg_4783 or SEED_fig_1060_9_peg_688 | -
Carboxylic acid dissociation | CO2 + H2O ⇌ Carbonic acid | cytosol | - | SEED_fig_1060_9_peg_4187 | -
NADH:flavorubredoxin oxidoreductase | H+ + NADH + 2 Nitric oxide → H2O + Nitrous oxide + NAD+ | cytosol | 1.7.1.14 | SEED_fig_1060_9_peg_2821 | -
Nitrate reductase (Ubiquinol-8) | Ubiquinol-8 [cytosol] + Nitrate [periplasm] → Ubiquinone-8 [cytosol] + H2O [periplasm] + Nitrite [periplasm] | several | - | SEED_fig_1060_9_peg_222 and SEED_fig_1060_9_peg_223 and SEED_fig_1060_9_peg_224 | -
Nitrite Reductase (Ubiquinole-8, periplasm) | 3 Ubiquinol-8 [cytosol] + 2 H+ [periplasm] + Nitrite [periplasm] → 3 Ubiquinone-8 [cytosol] + 2 H2O [periplasm] + Ammonium [periplasm] | several | - | SEED_fig_1060_9_peg_2002 | -
Nitrite Reductase (Menaquinole-8, periplasm) | 3 Menaquinol 8 [cytosol] + 2 H+ [periplasm] + Nitrite [periplasm] → 3 Menaquinone 8 [cytosol] + 2 H2O [periplasm] + Ammonium [periplasm] | several | - | SEED_fig_1060_9_peg_2002 | -
Nitrate reductase (Menaquinol-8) (periplasm) | Menaquinol 8 [cytosol] + Nitrate [periplasm] → Menaquinone 8 [cytosol] + H2O [periplasm] + Nitrite [periplasm] | several | 1.7.99.4 | SEED_fig_1060_9_peg_222 and SEED_fig_1060_9_peg_223 and SEED_fig_1060_9_peg_224 | -
Nitric oxide dioxygenase | NADH + 2 Nitric oxide + 2 O2 → H+ + NAD+ + 2 Nitrate | cytosol | 1.14.12.17 | SEED_fig_1060_9_peg_1267 | -
Ferredoxin-nitrate reductase | 2 H+ + Nitrate + 2 Reduced ferredoxin → H2O + Nitrite + 2 Oxidized ferredoxin | cytosol | 1.7.7.2 | SEED_fig_1060_9_peg_2949 | -
Nitrite reductase (NADH) | 4 H+ + 3 NADH + Nitrite → H2O + 3 NAD+ + Ammonium hydroxide | cytosol | - | SEED_fig_1060_9_peg_2947 | -
Nitrite reductase (NADPH) | 4 H+ + 3 NADPH + Nitrite → H2O + 3 NADP+ + Ammonium hydroxide | cytosol | 1.7.1.4 | SEED_fig_1060_9_peg_2947 | -
Nitric oxide dioxygenase | NADPH + 2 Nitric oxide + 2 O2 → H+ + NADP+ + 2 Nitrate | cytosol | 1.14.12.17 | SEED_fig_1060_9_peg_1267 | -
Ureidoglycolate hydrolase | 2 H+ + H2O + (-)-Ureidoglycolate → CO2 + Glyoxylate + 2 Ammonium | cytosol | 3.5.3.19 | SEED_fig_1060_9_peg_1629 | -

Subsystem: Nitrogen metabolism